Histidine metabolism in an organism or community that the file does not name
Subsystem of bin31.fa_assembly.RAST.mdl (vicru93/Community-scale-metabolic-modelling-in-AD), a genome-scale metabolic model of an organism or community that the file does not name. It holds 10 reactions and 20 genes.
The model file names no subsystems; reactions are grouped by the subsystem or pathway that their identifiers have in BiGG, VMH, KEGG or MetaCyc, so a group may be only a fragment of its pathway.

reaction | equation | compartment | EC | gene rule | PMID
5-Amino-2-oxopentanoate:2-oxoglutarate aminotransferase | 2-Oxoglutarate + L-histidinol-phosphate <-> L-Glutamate + imidazole acetol-phosphate | cytosol | 2.6.1.9 | bin31.fa_assembly.RAST.CDS.817 and bin31.fa_assembly.RAST.CDS.847 | -
1-(5-phospho-D-ribosyl)-ATP:diphosphate phospho-alpha-D-ribosyl-transferase | ATP + PRPP -> PPi + H+ + Phosphoribosyl-ATP | cytosol | 2.4.2.17 | bin31.fa_assembly.RAST.CDS.1019 and bin31.fa_assembly.RAST.CDS.26 | -
Phosphoribosyl-ATP pyrophosphohydrolase | H2O + Phosphoribosyl-ATP -> PPi + 2 H+ + Phosphoribosyl-AMP | cytosol | 3.6.1.31 | bin31.fa_assembly.RAST.CDS.2004 and bin31.fa_assembly.RAST.CDS.2004_mRNA | -
1-(5-phospho-D-ribosyl)-AMP 1,6-hydrolase | H2O + Phosphoribosyl-AMP <-> phosphoribosylformiminoaicar-phosphate | cytosol | 3.5.4.19 | bin31.fa_assembly.RAST.CDS.1270_mRNA and bin31.fa_assembly.RAST.CDS.1270 | -
N-(5'-Phospho-D-ribosylformimino)-5-amino-1- (5''-phospho-D-ribosyl)-4-imidazolecarboxamide ketol-isomerase | H+ + phosphoribosylformiminoaicar-phosphate <-> phosphoribulosylformimino-AICAR-phosphate | cytosol | 5.3.1.16 | bin31.fa_assembly.RAST.CDS.150 and bin31.fa_assembly.RAST.CDS.150_mRNA | -
Imidazole-glycerol-3-phosphate synthase | L-Glutamine + phosphoribulosylformimino-AICAR-phosphate -> L-Glutamate + 2 H+ + D-erythro-imidazol-glycerol-phosphate + AICAR | cytosol | 4.3.2.10, 2.4.2.-, 4.1.3.- | bin31.fa_assembly.RAST.CDS.2354 and bin31.fa_assembly.RAST.CDS.316_mRNA and bin31.fa_assembly.RAST.CDS.386_mRNA and bin31.fa_assembly.RAST.CDS.316 and bin31.fa_assembly.RAST.CDS.2354_mRNA and bin31.fa_assembly.RAST.CDS.386 | -
D-erythro-1-(Imidazol-4-yl)glycerol 3-phosphate hydro-lyase | D-erythro-imidazol-glycerol-phosphate -> H2O + imidazole acetol-phosphate | cytosol | 4.2.1.19 | bin31.fa_assembly.RAST.CDS.434_mRNA and bin31.fa_assembly.RAST.CDS.434 | -
L-Histidinol-phosphate phosphohydrolase | H2O + L-histidinol-phosphate -> Phosphate + L-Histidinol | cytosol | 3.1.3.15 | - | -
L-Histidinol:NAD+ oxidoreductase | NAD + L-Histidinol <-> NADH + H+ + L-Histidinal | cytosol | 1.1.1.23 | bin31.fa_assembly.RAST.CDS.1928_mRNA and bin31.fa_assembly.RAST.CDS.1928 | -
L-Histidinal:NAD+ oxidoreductase | H2O + NAD + L-Histidinal -> NADH + 2 H+ + L-Histidine | cytosol | 1.1.1.23 | bin31.fa_assembly.RAST.CDS.1928_mRNA and bin31.fa_assembly.RAST.CDS.1928 | -

Genes: bin31.fa_assembly.RAST.CDS.817, bin31.fa_assembly.RAST.CDS.847, bin31.fa_assembly.RAST.CDS.1019, bin31.fa_assembly.RAST.CDS.26, bin31.fa_assembly.RAST.CDS.1928_mRNA, bin31.fa_assembly.RAST.CDS.1928, bin31.fa_assembly.RAST.CDS.1270_mRNA, bin31.fa_assembly.RAST.CDS.1270, bin31.fa_assembly.RAST.CDS.150, bin31.fa_assembly.RAST.CDS.150_mRNA, bin31.fa_assembly.RAST.CDS.2354, bin31.fa_assembly.RAST.CDS.316_mRNA, bin31.fa_assembly.RAST.CDS.386_mRNA, bin31.fa_assembly.RAST.CDS.316, bin31.fa_assembly.RAST.CDS.2354_mRNA, bin31.fa_assembly.RAST.CDS.386, bin31.fa_assembly.RAST.CDS.2004, bin31.fa_assembly.RAST.CDS.2004_mRNA, bin31.fa_assembly.RAST.CDS.434_mRNA, bin31.fa_assembly.RAST.CDS.434